Oxidative phosphorylation in Chlamydomonas reinhardtii
Subsystem of creinhardtii (AuReMe/aureme_docker), a genome-scale metabolic model of Chlamydomonas reinhardtii. It holds 12 reactions and 79 genes.

reaction | equation | compartment | EC | gene rule | PMID
ATPSm: F0F1-ATP synthase Complex V | ADP [mitochondria] + 3 H+ [inner Mitochondrial membrane space] + Phosphate [mitochondria] -> ATP [mitochondria] + 2 H+ [mitochondria] + H2O [mitochondria] | several | - | Cre17.g698000.t1.2 and (Cre15.g635850.t1.2 or Cre15.g635850.t2.1) and Cre11.g467707.t1.1 and Cre16.g680000.t1.2 and Cre01.g018800.t1.2 and Cre17.g726250.t1.2 and Cre10.g420700.t1.2 and Cre01.g049600.t1.2 and ((Cre02.g116750.t1.1 or Cre02.g116750.t2.1) or (Cre10.g419050.t1.1 or Cre10.g419050.t2.1)) and (Cre17.g731950.t1.2 or Cre17.g732000.t1.1) and Cre07.g340350.t1.1 and Cre07.g338050.t1.2 and Cre13.g581600.t1.2 and Cre17.g721300.t1.2 and Cre02.g079800.t1.2 and Cre09.g402300.t1.2 and Cre09.g415550.t1.2 and Cre09.g416150.t1.2 | -
IDPh: Inorganic diphosphatase | H2O + Diphosphate -> 2 Phosphate | chloroplast | 3.6.1.1 | Cre10.g424100.t1.2 or Cre09.g387875.t1.1 or Cre09.g394436.t1.1 or Cre09.g390200.t1.1 | -
IDPm: inorganic pyrophosphatase | H2O + Diphosphate -> 2 Phosphate | mitochondria | 3.6.1.1 | Cre10.g424100.t1.2 or Cre09.g387875.t1.1 or Cre09.g394436.t1.1 or Cre09.g390200.t1.1 | -
NADHor: NADH:ubiquinone oxidoreductase Complex I | 5 H+ [mitochondria] + NADH [mitochondria] + Ubiquinone [mitochondria] -> NAD+ [mitochondria] + Ubiquinol [mitochondria] + 4 H+ [inner Mitochondrial membrane space] | several | - | Cre12.g492300.t1.2 and Cre09.g402552.t1.1 and Cre11.g467767.t1.1 and Cre06.g267200.t1.2 and Cre08.g378900.t1.2 and Cre10.g450400.t1.2 and Cre10.g422600.t1.1 and Cre12.g496750.t1.2 and Cre07.g327400.t1.1 and Cre07.g333900.t1.1 and Cre10.g434450.t1.2 and Cre13.g568800.t1.2 and Cre12.g555250.t1.2 and Cre16.g664600.t1.2 and Cre06.g278188.t1.1 and Cre12.g535950.t1.2 and Cre03.g146247.t1.1 and Cre12.g511200.t1.2 and (Cre06.g293850.t1.2 or Cre09.g415850.t1.2) and Cre16.g679500.t1.2 and Cre09.g405850.t1.1 and nad4 [ChrepMp02] and nad5 [ChrepMp03] and nad2 [ChrepMp05] and nad6 [ChrepMp06] and nad1 [ChrepMp07] | -
NADHor_2m: NADH oxidoreductase, mitochondria | H+ + NADH + Ubiquinone -> NAD+ + Ubiquinol | mitochondria | - | Cre16.g691552.t1.1 or Cre16.g671000.t1.2 | -
NADHor_2h: NADH oxidoreductase, chloroplast | H+ + NADH + oxidized plastoquinone -> NAD+ + reduced plastoquinone | chloroplast | - | (Cre19.g750547.t1.1 or Cre19.g750547.t2.1 or Cre19.g750547.t3.1 or Cre19.g750547.t4.1) or Cre05.g232200.t1.2 | -
IDP: Inorganic diphosphatase | H2O + Diphosphate -> 2 Phosphate | cytosol | - | Cre09.g387875.t1.1 or Cre09.g394436.t1.1 | -
SUCDH_q8_m: succinate dehydrogenase (ubiquinone) | Succinate + Ubiquinone <-> Fumarate + Ubiquinol | mitochondria | - | Cre14.g619133.t1.1 and Cre06.g264200.t1.2 | -
SUCDHm: succinate dehydrogenase Complex II | FAD + Succinate -> FADH2 + Fumarate | mitochondria | - | Cre01.g020350.t1.2 | -
CCP2m: Cytochrome c peroxidase, mitochondrial | 2 Ferrocytochrome c + Hydrogen peroxide -> 2 Ferricytochrome c + 2 H2O | mitochondria | - | Cre09.g401886.t1.1 and (Cre12.g522600.t1.2 or Cre15.g638500.t1.2) | -
CYor_q8_m: ubiquinol-cytochrome c oxidoreductase Complex III | 2 Ferricytochrome c [mitochondria] + 2 H+ [mitochondria] + Ubiquinol [mitochondria] -> 2 Ferrocytochrome c [mitochondria] + 4 H+ [inner Mitochondrial membrane space] + Ubiquinone [mitochondria] | several | - | Cre01.g051900.t1.2 and Cre06.g262700.t1.1 and Cre11.g468950.t1.2 and cob [ChrepMp01] and (Cre12.g522600.t1.2 or Cre15.g638500.t1.2) | -
CYOO6m: cytochrome c oxidase Complex IV | 4 Ferrocytochrome c [mitochondria] + 8 H+ [mitochondria] + O2 [mitochondria] -> 4 Ferricytochrome c [mitochondria] + 4 H+ [inner Mitochondrial membrane space] + 2 H2O [mitochondria] | several | - | Cre03.g154350.t1.2 and Cre01.g049500.t1.2 and Cre04.g221700.t1.2 and Cre06.g304350.t1.2 and Cre16.g691850.t1.2 and Cre13.g567600.t1.2 and Cre03.g157700.t1.2 and cox1 [ChrepMp04] and (Cre12.g522600.t1.2 or Cre15.g638500.t1.2) | -

Genes: Cre17.g698000.t1.2, Cre15.g635850.t1.2, Cre15.g635850.t2.1, Cre11.g467707.t1.1, Cre16.g680000.t1.2, Cre01.g018800.t1.2, Cre17.g726250.t1.2, Cre10.g420700.t1.2, Cre01.g049600.t1.2, Cre02.g116750.t1.1, Cre02.g116750.t2.1, Cre10.g419050.t1.1, Cre10.g419050.t2.1, Cre17.g731950.t1.2, Cre17.g732000.t1.1, Cre07.g340350.t1.1, Cre07.g338050.t1.2, Cre13.g581600.t1.2, Cre17.g721300.t1.2, Cre02.g079800.t1.2, Cre09.g402300.t1.2, Cre09.g415550.t1.2, Cre09.g416150.t1.2, Cre09.g401886.t1.1, Cre12.g522600.t1.2, Cre15.g638500.t1.2, Cre03.g154350.t1.2, Cre01.g049500.t1.2, Cre04.g221700.t1.2, Cre06.g304350.t1.2, Cre16.g691850.t1.2, Cre13.g567600.t1.2, Cre03.g157700.t1.2, cox1, Cre01.g051900.t1.2, Cre06.g262700.t1.1, Cre11.g468950.t1.2, cob, Cre10.g424100.t1.2, Cre09.g387875.t1.1, Cre09.g394436.t1.1, Cre09.g390200.t1.1, Cre12.g492300.t1.2, Cre09.g402552.t1.1, Cre11.g467767.t1.1, Cre06.g267200.t1.2, Cre08.g378900.t1.2, Cre10.g450400.t1.2, Cre10.g422600.t1.1, Cre12.g496750.t1.2, Cre07.g327400.t1.1, Cre07.g333900.t1.1, Cre10.g434450.t1.2, Cre13.g568800.t1.2, Cre12.g555250.t1.2, Cre16.g664600.t1.2, Cre06.g278188.t1.1, Cre12.g535950.t1.2, Cre03.g146247.t1.1, Cre12.g511200.t1.2, Cre06.g293850.t1.2, Cre09.g415850.t1.2, Cre16.g679500.t1.2, Cre09.g405850.t1.1, nad4, nad5, nad2, nad6, nad1, Cre16.g691552.t1.1, Cre16.g671000.t1.2, Cre19.g750547.t1.1, Cre19.g750547.t2.1, Cre19.g750547.t3.1, Cre19.g750547.t4.1, Cre05.g232200.t1.2, Cre14.g619133.t1.1, Cre06.g264200.t1.2, Cre01.g020350.t1.2